Pseudoalteromonas_haloplanktis_TAC125_SEED_model (yw595/SEED): Purine conversions
Organism: Pseudoalteromonas translucida TAC125
22 reactions and 13 genes.

1. IMP:L-aspartate ligase (GDP-forming), EC 6.3.4.4
   GTP + L-Aspartate + IMP → Phosphate + GDP + 2 H+ + Adenylosuccinate  (cytosol)
   Genes: (peg.111) or (peg.2169)

2. N6-(1,2-Dicarboxyethyl)AMP AMP-lyase, EC 4.3.2.2
   Adenylosuccinate ⇌ AMP + Fumarate  (cytosol)
   Genes: peg.1949

3. 2'-Deoxyguanosine 5'-monophosphate phosphohydrolase, EC 3.1.3.5
   H2O + dGMP → Phosphate + H+ + Deoxyguanosine  (cytosol)
   Genes: (peg.1418) or (peg.3274)

4. dGTP triphosphohydrolase, EC 3.1.5.1
   H2O + dGTP ⇌ H+ + Deoxyguanosine + Triphosphate  (cytosol)
   Genes: peg.3148

5. ATP:AMP phosphotransferase, EC 2.7.4.3
   ATP + dAMP ⇌ ADP + dADP  (cytosol)
   Genes: peg.1468

6. IMP:NAD+ oxidoreductase, EC 1.1.1.205
   H2O + NAD + IMP ⇌ NADH + H+ + XMP  (cytosol)
   Genes: peg.619

7. Xanthosine-5'-phosphate:L-glutamine amido-ligase (AMP-forming), EC 6.3.5.2
   H2O + ATP + L-Glutamine + XMP → PPi + AMP + L-Glutamate + H+ + GMP  (cytosol)
   Genes: peg.620

8. Guanosine 5'-monophosphate phosphohydrolase, EC 3.1.3.5
   H2O + GMP → Phosphate + H+ + Guanosine  (cytosol)
   Genes: (peg.1418) or (peg.3274)

9. guanosine:orthophosphate ribosyltransferase, EC 2.4.2.15
   Phosphate + H+ + Guanosine ⇌ Guanine + Ribose 1-phosphate  (cytosol)
   Genes: peg.3122

10. inosine:orthophosphate ribosyltransferase, EC 2.4.2.15
   Phosphate + H+ + Inosine ⇌ HYXN + Ribose 1-phosphate  (cytosol)
   Genes: peg.3122

11. Deoxyinosine:orthophosphate ribosyltransferase, EC 2.4.2.4
   Phosphate + H+ + Deoxyinosine ⇌ HYXN + deoxyribose-1-phosphate  (cytosol)
   Genes: peg.3122

12. Adenosine:orthophosphate ribosyltransferase, EC 2.4.2.1
   Phosphate + H+ + Adenosine ⇌ Adenine + Ribose 1-phosphate  (cytosol)
   Genes: peg.3122

13. AMP:pyrophosphate phosphoribosyltransferase, EC 2.4.2.8
   PRPP + Adenine → PPi + AMP  (cytosol)
   Genes: peg.969

14. Xanthosine:orthophosphate ribosyltransferase, EC 2.4.2.-, 2.4.2.1
   Phosphate + H+ + Xanthosine ⇌ XAN + Ribose 1-phosphate  (cytosol)
   Genes: peg.3122

15. Xanthosine 5'-phosphate phosphohydrolase, EC 3.1.3.5
   H2O + XMP → Phosphate + H+ + Xanthosine  (cytosol)
   Genes: (peg.1418) or (peg.3274)

16. 2'-Deoxyadenosine 5'-monophosphate phosphohydrolase, EC 3.1.3.5
   H2O + dAMP → Phosphate + H+ + Deoxyadenosine  (cytosol)
   Genes: (peg.1418) or (peg.3274)

17. Deoxyadenosine aminohydrolase, EC 3.5.4.4
   H2O + H+ + Deoxyadenosine → NH3 + Deoxyinosine  (cytosol)
   Genes: peg.182

18. Adenosine 5'-monophosphate phosphohydrolase, EC 3.1.3.5
   H2O + AMP → Phosphate + H+ + Adenosine  (cytosol)
   Genes: (peg.1418) or (peg.3274)

19. Adenosine aminohydrolase, EC 3.5.4.4
   H2O + H+ + Adenosine → NH3 + Inosine  (cytosol)
   Genes: peg.182

20. ATP:AMP phosphotransferase, EC 2.7.4.3
   ATP + AMP ⇌ 2 ADP  (cytosol)
   Genes: peg.1468

21. ATP:nucleoside-diphosphate phosphatransferase, EC 2.7.4.6
   ATP + GDP ⇌ ADP + GTP  (cytosol)
   Genes: peg.2975

22. Inosine 5'-monophosphate phosphohydrolase, EC 3.1.3.5
   H2O + IMP → Phosphate + H+ + Inosine  (cytosol)
   Genes: (peg.1418) or (peg.3274)